Path2Models BMID000000141870: Fatty acid biosynthesis
Organism: Bacillus cellulosilyticus (strain ATCC 21833 / DSM 2522 / FERM P-1141 / JCM 9156 / N-4)
43 reactions and 18 genes.
The model assigns no subsystems; reactions are grouped by the KEGG pathway of their KEGG reaction, so a group may be only a fragment of its pathway. Arrows are two-way because the pipeline did not curate directions.

1. Butyryl-[acyl-carrier protein]:malonyl-CoA C-acyltransferase(decarboxylating, oxoacyl- and enoyl-reducing and thioester-hydrolysing), EC 1.3.1.10
   H(+) + But-2-enoyl-[acyl-carrier protein] + NADPH ⇌ Butyryl-[acp] + NADP(+)  (intracellular)
   Genes: Bcell_0978 or Bcell_2889
   KEGG R04430

2. butyryl-[acyl-carrier protein]:malonyl-[acyl-carrier-protein] C-acyltransferase (decarboxylating), EC 2.3.1.179, 2.3.1.180, 2.3.1.41, 2.3.1.85, 2.3.1.86
   CO(2) + 3-Oxohexanoyl-[acp] + holo-[acyl-carrier protein] ⇌ carboxyacetyl-[acyl-carrier protein] + Butyryl-[acp]  (intracellular)
   Genes: Bcell_2921
   KEGG R04952

3. Butyryl-[acyl-carrier protein]:malonyl-CoA C-acyltransferase(decarboxylating, oxoacyl- and enoyl-reducing), EC 1.3.1.9, 2.3.1.86
   H(+) + NADH(2-) + But-2-enoyl-[acyl-carrier protein] ⇌ Butyryl-[acp] + NAD(+)  (intracellular)
   Genes: Bcell_2889 or Bcell_0978
   KEGG R04429

4. R07765, EC 1.3.1.93
   H(+) + NADH(2-) + (2E)-Octadecenoyl-[acp] ⇌ Octadecanoyl-[acyl-carrier protein] + NAD(+)  (intracellular)
   Genes: Bcell_2889
   KEGG R07765

5. Hexadecanoyl-[acyl-carrier protein]:malonyl-CoA C-acyltransferase(decarboxylating, oxoacyl- and enoyl-reducing), EC 1.3.1.9, 2.3.1.86
   H(+) + NADH(2-) + trans-Hexadec-2-enoyl-[acp] ⇌ NAD(+) + palmitoyl-[acyl-carrier protein]  (intracellular)
   Genes: Bcell_2889 or Bcell_0978
   KEGG R04969

6. Hexadecanoyl-[acyl-carrier protein:malonyl-CoA C-acyltransferase(decarboxylating, oxoacyl- and enoyl-reducing and thioester-hydrolysing), EC 1.3.1.10, 2.3.1.85
   H(+) + trans-Hexadec-2-enoyl-[acp] + NADPH ⇌ NADP(+) + palmitoyl-[acyl-carrier protein]  (intracellular)
   Genes: Bcell_0978 or Bcell_2889
   KEGG R04970

7. R07762, EC 2.3.1.179, 2.3.1.199, 2.3.1.41
   CO(2) + 3-Oxostearoyl-[acp] + holo-[acyl-carrier protein] ⇌ carboxyacetyl-[acyl-carrier protein] + palmitoyl-[acyl-carrier protein]  (intracellular)
   Genes: Bcell_2921
   KEGG R07762

8. Acyl-[acyl-carrier-protein]:malonyl-[acyl-carrier-protein] C-acyltransferase (decarboxylating), EC 2.3.1.179, 2.3.1.180, 2.3.1.41, 2.3.1.85, 2.3.1.86
   acetyl-[acyl-carrier protein] + carboxyacetyl-[acyl-carrier protein] ⇌ acetoacetyl-[acyl-carrier protein] + CO(2) + holo-[acyl-carrier protein]  (intracellular)
   Genes: Bcell_0638 or Bcell_2922 or Bcell_2921
   KEGG R04355

9. acetyl-CoA:[acyl-carrier-protein] S-acetyltransferase, EC 2.3.1.179, 2.3.1.180, 2.3.1.38, 2.3.1.41, 2.3.1.85, 2.3.1.86
   CoA + acetyl-[acyl-carrier protein] ⇌ acetyl-CoA(4-) + holo-[acyl-carrier protein]  (intracellular)
   Genes: Bcell_0638 or Bcell_2922
   KEGG R01624

10. Tetradecanoyl-[acyl-carrier protein]:malonyl-[acyl-carrier-protein] C-acyltransferase (decarboxylating), EC 2.3.1.179, 2.3.1.180, 2.3.1.41, 2.3.1.85, 2.3.1.86
   CO(2) + 3-oxopalmitoyl-[acyl-carrier protein] + holo-[acyl-carrier protein] ⇌ carboxyacetyl-[acyl-carrier protein] + myristoyl-[acyl-carrier protein]  (intracellular)
   Genes: Bcell_2921
   KEGG R04968

11. dodecanoyl-[acyl-carrier-protein]:malonyl-[acyl-carrier-protein] C-acyltransferase (decarboxylating), EC 2.3.1.179, 2.3.1.180, 2.3.1.41, 2.3.1.85, 2.3.1.86
   CO(2) + 3-Oxotetradecanoyl-[acp] + holo-[acyl-carrier protein] ⇌ carboxyacetyl-[acyl-carrier protein] + a dodecanoyl-[acp]  (intracellular)
   Genes: Bcell_2921
   KEGG R04726

12. Dodecanoyl-[acyl-carrier protein]: malonyl-CoA C-acyltransferase(decarboxylating, oxoacyl- and enoyl-reducing and thioester-hydrolysing), EC 1.3.1.10, 2.3.1.85
   H(+) + trans-Dodec-2-enoyl-[acp] + NADPH ⇌ NADP(+) + a dodecanoyl-[acp]  (intracellular)
   Genes: Bcell_0978 or Bcell_2889
   KEGG R04725

13. Dodecanoyl-[acyl-carrier protein]:malonyl-CoA C-acyltransferase(decarboxylating, oxoacyl- and enoyl-reducing), EC 1.3.1.9, 2.3.1.86
   H(+) + NADH(2-) + trans-Dodec-2-enoyl-[acp] ⇌ a dodecanoyl-[acp] + NAD(+)  (intracellular)
   Genes: Bcell_2889 or Bcell_0978
   KEGG R04724

14. Tetradecanoyl-[acyl-carrier protein]:malonyl-CoA C-acyltransferase(decarboxylating, oxoacyl- and enoyl-reducing), EC 1.3.1.9, 2.3.1.86
   H(+) + NADH(2-) + trans-Tetradec-2-enoyl-[acp] ⇌ myristoyl-[acyl-carrier protein] + NAD(+)  (intracellular)
   Genes: Bcell_2889 or Bcell_0978
   KEGG R04966

15. Tetradecanoyl-[acyl-carrier protein]:malonyl-CoA C-acyltransferase(decarboxylating, oxoacyl- and enoyl-reducing and thioester-hydrolysing), EC 1.3.1.10, 2.3.1.85
   H(+) + trans-Tetradec-2-enoyl-[acp] + NADPH ⇌ NADP(+) + myristoyl-[acyl-carrier protein]  (intracellular)
   Genes: Bcell_0978 or Bcell_2889
   KEGG R04967

16. Decanoyl-[acyl-carrier protein]:malonyl-CoA C-acyltransferase(decarboxylating, oxoacyl- and enoyl-reducing and thioester-hydrolysing), EC 1.3.1.10, 2.3.1.85
   H(+) + trans-Dec-2-enoyl-[acp] + NADPH ⇌ decanoyl-[acyl-carrier protein] + NADP(+)  (intracellular)
   Genes: Bcell_0978 or Bcell_2889
   KEGG R04962

17. Decanoyl-[acyl-carrier protein]:malonyl-[acyl-carrier-protein] C-acyltransferase (decarboxylating), EC 2.3.1.179, 2.3.1.180, 2.3.1.41, 2.3.1.85, 2.3.1.86
   CO(2) + 3-Oxododecanoyl-[acp] + holo-[acyl-carrier protein] ⇌ decanoyl-[acyl-carrier protein] + carboxyacetyl-[acyl-carrier protein]  (intracellular)
   Genes: Bcell_2921
   KEGG R04963

18. Decanoyl-[acyl-carrier protein]:malonyl-CoA C-acyltransferase(decarboxylating, oxoacyl- and enoyl-reducing), EC 1.3.1.9, 2.3.1.86
   H(+) + NADH(2-) + trans-Dec-2-enoyl-[acp] ⇌ decanoyl-[acyl-carrier protein] + NAD(+)  (intracellular)
   Genes: Bcell_2889 or Bcell_0978
   KEGG R04961

19. Octanoyl-[acyl-carrier protein]:malonyl-CoA C-acyltransferase(decarboxylating, oxoacyl- and enoyl-reducing), EC 1.3.1.9, 2.3.1.86
   H(+) + NADH(2-) + trans-Oct-2-enoyl-[acp] ⇌ NAD(+) + octanoyl-[acyl-carrier protein]  (intracellular)
   Genes: Bcell_2889 or Bcell_0978
   KEGG R04958

20. Hexanoyl-[acyl-carrier protein]:malonyl-CoA C-acyltransferase(decarboxylating, oxoacyl- and enoyl-reducing), EC 1.3.1.9, 2.3.1.86
   H(+) + NADH(2-) + trans-Hex-2-enoyl-[acp] ⇌ Hexanoyl-[acp] + NAD(+)  (intracellular)
   Genes: Bcell_2889 or Bcell_0978
   KEGG R04955

21. Hexanoyl-[acyl-carrier protein]:oxoacyl- and enoyl-reducing and thioester-hydrolysing), EC 1.3.1.10, 2.3.1.85
   H(+) + trans-Hex-2-enoyl-[acp] + NADPH ⇌ Hexanoyl-[acp] + NADP(+)  (intracellular)
   Genes: Bcell_0978 or Bcell_2889
   KEGG R04956

22. hexanoyl-[acyl-carrier protein]:malonyl-[acyl-carrier-protein] C-acyltransferase (decarboxylating), EC 2.3.1.179, 2.3.1.180, 2.3.1.41, 2.3.1.85, 2.3.1.86
   CO(2) + 3-Oxooctanoyl-[acp] + holo-[acyl-carrier protein] ⇌ carboxyacetyl-[acyl-carrier protein] + Hexanoyl-[acp]  (intracellular)
   Genes: Bcell_2921
   KEGG R04957

23. Octanoyl-[acyl-carrier protein]:malonyl-[acyl-carrier-protein] C-acyltransferase (decarboxylating), EC 2.3.1.179, 2.3.1.180, 2.3.1.41, 2.3.1.85, 2.3.1.86
   CO(2) + 3-Oxodecanoyl-[acp] + holo-[acyl-carrier protein] ⇌ carboxyacetyl-[acyl-carrier protein] + octanoyl-[acyl-carrier protein]  (intracellular)
   Genes: Bcell_2921
   KEGG R04960

24. Malonyl-CoA:[acyl-carrier-protein] S-malonyltransferase, EC 2.3.1.0, 2.3.1.39, 2.3.1.85, 2.3.1.86
   CoA + carboxyacetyl-[acyl-carrier protein] ⇌ malonyl-CoA(5-) + holo-[acyl-carrier protein]  (intracellular)
   Genes: Bcell_2536
   KEGG R01626

25. Acetyl-CoA:carbon-dioxide ligase (ADP-forming), EC 6.4.1.2
   H(+) + malonyl-CoA(5-) + ADP + phosphate ⇌ acetyl-CoA(4-) + ATP + bicarbonate  (intracellular)
   Genes: Bcell_1710 or Bcell_1711 or Bcell_3226 or Bcell_3227
   KEGG R00742

26. Octanoyl-[acyl-carrier protein]:malonyl-CoA C-acyltransferase(decarboxylating, oxoacyl- and enoyl-reducing and thioester-hydrolysing), EC 1.3.1.10, 2.3.1.85
   H(+) + trans-Oct-2-enoyl-[acp] + NADPH ⇌ NADP(+) + octanoyl-[acyl-carrier protein]  (intracellular)
   Genes: Bcell_0978 or Bcell_2889
   KEGG R04959

27. R07763, EC 1.1.1.100
   H(+) + 3-Oxostearoyl-[acp] + NADPH ⇌ 3-Hydroxyoctadecanoyl-[acp] + NADP(+)  (intracellular)
   Genes: Bcell_0944 or Bcell_0969 or Bcell_2310 or Bcell_2436 or Bcell_2535 or Bcell_3239
   KEGG R07763

28. R07764, EC 4.2.1.134
   H2O + (2E)-Octadecenoyl-[acp] ⇌ 3-Hydroxyoctadecanoyl-[acp]  (intracellular)
   Genes: Bcell_4040
   KEGG R07764

29. (3R)-3-Hydroxypalmitoyl-[acyl-carrier-protein]:NADP+ oxidoreductase, EC 1.1.1.100, 2.3.1.85, 2.3.1.86
   H(+) + 3-oxopalmitoyl-[acyl-carrier protein] + NADPH ⇌ (3R)-3-Hydroxypalmitoyl-[acyl-carrier protein] + NADP(+)  (intracellular)
   Genes: Bcell_0944 or Bcell_0969 or Bcell_2310 or Bcell_2436 or Bcell_2535 or Bcell_3239
   KEGG R04543

30. (3R)-3-Hydroxypalmitoyl-[acyl-carrier-protein] hydro-lyase, EC 2.3.1.85, 2.3.1.86, 4.2.1.59, 4.2.1.61
   H2O + trans-Hexadec-2-enoyl-[acp] ⇌ (3R)-3-Hydroxypalmitoyl-[acyl-carrier protein]  (intracellular)
   Genes: Bcell_4040
   KEGG R04544

31. (3R)-3-Hydroxytetradecanoyl-[acyl-carrier-protein]:NADP+ oxidoreductase, EC 1.1.1.100, 2.3.1.85, 2.3.1.86
   H(+) + 3-Oxotetradecanoyl-[acp] + NADPH ⇌ (3R)-3-Hydroxytetradecanoyl-[acyl-carrier protein] + NADP(+)  (intracellular)
   Genes: Bcell_0944 or Bcell_0969 or Bcell_2310 or Bcell_2436 or Bcell_2535 or Bcell_3239
   KEGG R04566

32. (3R)-3-Hydroxypalmitoyl-[acyl-carrier-protein] hydro-lyase, EC 2.3.1.85, 2.3.1.86, 4.2.1.59, 4.2.1.61
   H2O + trans-Tetradec-2-enoyl-[acp] ⇌ (3R)-3-Hydroxytetradecanoyl-[acyl-carrier protein]  (intracellular)
   Genes: Bcell_4040
   KEGG R04568

33. (3R)-3-Hydroxydodecanoyl-[acyl-carrier-protein]:NADP+ oxidoreductase, EC 1.1.1.100, 2.3.1.85, 2.3.1.86
   H(+) + 3-Oxododecanoyl-[acp] + NADPH ⇌ (R)-3-Hydroxydodecanoyl-[acp] + NADP(+)  (intracellular)
   Genes: Bcell_0944 or Bcell_0969 or Bcell_2310 or Bcell_2436 or Bcell_2535 or Bcell_3239
   KEGG R04964

34. (3R)-3-Hydroxybutanoyl-[acyl-carrier-protein] hydro-lyase, EC 2.3.1.85, 2.3.1.86, 4.2.1.58, 4.2.1.59, 4.2.1.60, 4.2.1.61
   H2O + trans-Dodec-2-enoyl-[acp] ⇌ (R)-3-Hydroxydodecanoyl-[acp]  (intracellular)
   Genes: Bcell_4040
   KEGG R04965

35. (3R)-3-Hydroxydecanoyl-[acyl-carrier-protein]:NADP+ oxidoreductase, EC 1.1.1.100, 2.3.1.85, 2.3.1.86
   H(+) + 3-Oxodecanoyl-[acp] + NADPH ⇌ (3R)-3-Hydroxydecanoyl-[acyl-carrier protein] + NADP(+)  (intracellular)
   Genes: Bcell_0944 or Bcell_0969 or Bcell_2310 or Bcell_2436 or Bcell_2535 or Bcell_3239
   KEGG R04534

36. (3R)-3-Hydroxybutanoyl-[acyl-carrier-protein] hydro-lyase, EC 2.3.1.85, 2.3.1.86, 4.2.1.58, 4.2.1.59, 4.2.1.60, 4.2.1.61
   H2O + trans-Dec-2-enoyl-[acp] ⇌ (3R)-3-Hydroxydecanoyl-[acyl-carrier protein]  (intracellular)
   Genes: Bcell_4040
   KEGG R04535

37. (3R)-3-Hydroxyoctanoyl-[acyl-carrier-protein]:NADP+ oxidoreductase, EC 1.1.1.100, 2.3.1.85, 2.3.1.86
   H(+) + 3-Oxooctanoyl-[acp] + NADPH ⇌ (3R)-3-Hydroxyoctanoyl-[acyl-carrier protein] + NADP(+)  (intracellular)
   Genes: Bcell_0944 or Bcell_0969 or Bcell_2310 or Bcell_2436 or Bcell_2535 or Bcell_3239
   KEGG R04536

38. (3R)-3-Hydroxybutanoyl-[acyl-carrier-protein] hydro-lyase, EC 2.3.1.85, 2.3.1.86, 4.2.1.58, 4.2.1.59, 4.2.1.61
   H2O + trans-Oct-2-enoyl-[acp] ⇌ (3R)-3-Hydroxyoctanoyl-[acyl-carrier protein]  (intracellular)
   Genes: Bcell_4040
   KEGG R04537

39. (3R)-3-Hydroxyhexanoyl-[acyl-carrier-protein]:NADP+ oxidoreductase, EC 1.1.1.100, 2.3.1.85, 2.3.1.86
   H(+) + 3-Oxohexanoyl-[acp] + NADPH ⇌ (R)-3-Hydroxyhexanoyl-[acp] + NADP(+)  (intracellular)
   Genes: Bcell_0944 or Bcell_0969 or Bcell_2310 or Bcell_2436 or Bcell_2535 or Bcell_3239
   KEGG R04953

40. (3R)-3-Hydroxybutanoyl-[acyl-carrier-protein] hydro-lyase, EC 2.3.1.85, 2.3.1.86, 4.2.1.58, 4.2.1.59
   H2O + trans-Hex-2-enoyl-[acp] ⇌ (R)-3-Hydroxyhexanoyl-[acp]  (intracellular)
   Genes: Bcell_4040
   KEGG R04954

41. (3R)-3-Hydroxybutanoyl-[acyl-carrier protein]:NADP+ oxidoreductase, EC 1.1.1.100, 2.3.1.85, 2.3.1.86
   H(+) + acetoacetyl-[acyl-carrier protein] + NADPH ⇌ NADP(+) + (3R)-3-Hydroxybutanoyl-[acyl-carrier protein]  (intracellular)
   Genes: Bcell_0944 or Bcell_0969 or Bcell_2310 or Bcell_2436 or Bcell_2535 or Bcell_3239
   KEGG R04533

42. (3R)-3-Hydroxybutanoyl-[acyl-carrier-protein] hydro-lyase, EC 4.2.1.58, 4.2.1.59
   H2O + But-2-enoyl-[acyl-carrier protein] ⇌ (3R)-3-Hydroxybutanoyl-[acyl-carrier protein]  (intracellular)
   Genes: Bcell_4040
   KEGG R04428

43. Palmitate:CoA ligase (AMP-forming), EC 6.2.1.12, 6.2.1.3
   diphosphate(3-) + AMP + palmitoyl-CoA ⇌ palmitate + CoA + ATP  (intracellular)
   Genes: Bcell_3167
   KEGG R01280